Organism: Homo sapiens
Category: Metabolic

## Summary
A triglyceride (TG, triacylglycerol, TAG, or triacylglyceride) is an ester derived from glycerol and three fatty acids. Triglycerides are the main constituents of body fat in humans and other animals, as well as vegetable fat. They are also present in the blood to enable the bidirectional transference of adipose fat and blood glucose from the liver, and are a major component of human skin oils. (Wikipedia) De novo biosynthesis of triglycerides is also known as the phosphatidic acid pathway, and it is mainly associated with the liver and adipose tissue. All membrane-localized enzymes are coloured dark green in the image. First, dihydroxyacetone phosphate (or glycerone phosphate) from glycolysis is used by the cytosolic enzyme glycerol-3-phosphate dehydrogenase [NAD(+)] to synthesize sn-glycerol 3-phosphate. Second, the mitochondrial outer membrane enzyme glycerol-3-phosphate acyltransferase esterifies an acyl-group to the sn-1 position of sn-glycerol 3-phosphate to form 1-acyl-sn-glycerol 3-phosphate (lysophosphatidic acid or LPA). The next three steps are localized to the endoplasmic reticulum membrane. The enzyme 1-acyl-sn-glycerol-3-phosphate acyltransferase converts LPA into phosphatidic acid (1,2-diacyl-sn-glycerol 3-phosphate) by esterifying an acyl-group to the sn-2 position of the glycerol backbone. Next, magnesium-dependent phosphatidate phosphatase catalyzes the conversion of phosphatidic acid into diacylglycerol. Last, the enzyme diacylglycerol O-acyltransferase synthesizes triacylglycerol from diacylglycerol and a fatty acyl-CoA.

## Reactions
1. NADH + Dihydroxyacetone phosphate + Hydrogen Ion => NAD + Glycerol 3-phosphate; enzyme: Glycerol-3-phosphate dehydrogenase [NAD(+)], cytoplasmic (GPD1)
2. Glycerol 3-phosphate + cis-Vaccenoyl-CoA => Coenzyme A + LPA(18:1(11Z)/0:0); enzyme: Glycerol-3-phosphate acyltransferase 1, mitochondrial (GPAM)
3. Myristoleoyl-CoA + LPA(18:1(11Z)/0:0) => Coenzyme A + PA(18:1(11Z)/14:1(9Z)); enzyme: 1-acyl-sn-glycerol-3-phosphate acyltransferase alpha (AGPAT1)
4. Water + PA(18:1(11Z)/14:1(9Z)) => DG(18:1(11Z)/14:1(9Z)/0:0) + Phosphate; enzyme: Phosphatidate phosphatase LPIN1 (LPIN1)
5. DG(18:1(11Z)/14:1(9Z)/0:0) + Eicosatetraenoyl-CoA => TG(18:1(11Z)/14:1(9Z)/20:4(8Z,11Z,14Z,17Z)) + Coenzyme A; enzyme: Diacylglycerol O-acyltransferase 1 (DGAT1)

## Linked pathways
Glycolysis via Dihydroxyacetone phosphate

## Proteins
Glycerol-3-phosphate acyltransferase 1, mitochondrial (GPAM, Q9HCL2); Glycerol-3-phosphate dehydrogenase [NAD(+)], cytoplasmic (GPD1, P21695); 1-acyl-sn-glycerol-3-phosphate acyltransferase alpha (AGPAT1, Q99943); Diacylglycerol O-acyltransferase 1 (DGAT1, O75907); Phosphatidate phosphatase LPIN1 (LPIN1, Q14693)

## Metabolites
Coenzyme A; DG(18:1(11Z)/14:1(9Z)/0:0); Dihydroxyacetone phosphate; Eicosatetraenoyl-CoA; Glycerol 3-phosphate; Hydrogen Ion; LPA(18:1(11Z)/0:0); Myristoleoyl-CoA; NAD; NADH; PA(18:1(11Z)/14:1(9Z)); Phosphate; TG(18:1(11Z)/14:1(9Z)/20:4(8Z,11Z,14Z,17Z)); Water; cis-Vaccenoyl-CoA

## References
PMID 18238778, PMID 21873652, PMID 16214399, PMID 8944226, PMID 24549054, PMID 7772607, PMID 14702039, PMID 17974005

Pathway: De Novo Triacylglycerol Biosynthesis TG(18:1(11Z)/14:1(9Z)/20:4(8Z,11Z,14Z,17Z)) (SMP0021794, PW022669)